One subsystem of AGORA2 Enterococcus faecium 1230933, a genome-scale metabolic model of Enterococcus faecium 1230933, version 2.01: 9 reactions and 23 genes.

1. 3, 4-Dihydroxyphenylethyleneglycol:NAD+ Oxidoreductase, EC 1.1.1.1
   3,4-Dihydroxymandelaldehyde + H+ + NADH <-> 3,4-Dihydroxyphenylethyleneglycol + NAD+  (cytosol)
   Genes: E6A31_RS07065 [WP_002321677.1] or E6A31_RS07060 [WP_002296645.1] or E6A31_RS00955 [WP_002294206.1] or WP_002287572.1 or E6A31_RS13330 [WP_002288131.1] or EFPG_RS04785 or EFPG_RS10700
   Rhea 31150; KEGG R04880; MetaNetX MNXR94833

2. 3-Hydroxy-L-Tyrosine Carboxy-Lyase, EC 4.1.1.28
   L-dopa + H+ -> CO2 + Dopamine  (cytosol)
   Genes: 565656.3.926.peg or 565656.3.990.peg
   MetaNetX MNXR94896

3. 3-Maleylpyruvate cis-trans-isomerase
   Maleylpyruvate <-> 3-Fumarylpyruvate  (cytosol)
   Genes: WP_002322470.1

4. prephenate dehydrogenase, EC 1.3.1.12
   NAD+ + Prephenate -> 3-(4-hydroxyphenyl)pyruvate + CO2 + NADH  (cytosol)
   Genes: 565656.3.416_15.peg
   MetaNetX MNXR4402

5. 4-Hydroxyphenylpyruvate:oxygen oxidoreductase (decarboxylating)
   2 3-(4-hydroxyphenyl)pyruvate + O2 -> 2 4-hydroxyphenylacetate + 2 CO2  (cytosol)
   Genes: EFPG_RS03780 or spxB [WP_002288384.1]

6. Tyrosine Transaminase, EC 2.6.1.1, 2.6.1.5, 2.6.1.57, 2.6.1.9
   2-Oxoglutarate + L-tyrosine <-> 3-(4-hydroxyphenyl)pyruvate + L-glutamate  (cytosol)
   Genes: 565656.3.1338_18.peg or 565656.3.1483_21.peg or 565656.3.1770_21.peg or 565656.3.1956_21.peg or 565656.3.2102_21.peg
   KEGG R00734; MetaNetX MNXR105000

7. PrephenateNADP+ oxidoreductase(decarboxylating), EC 1.3.1.13
   NADP+ + Prephenate -> 3-(4-hydroxyphenyl)pyruvate + CO2 + NADPH  (cytosol)
   Genes: EFPG_RS02695 or E6A31_RS07455 [WP_002289140.1]
   MetaNetX MNXR4403

8. ATP:[protein]-L-tyrosine O-phosphotransferase (receptor-type)
   ATP + H+ + Protein tyrosine <-> Protein Tyrosine Phosphate + ADP  (cytosol)
   Genes: WP_033795128.1 or E6A31_RS05510 [WP_002297127.1] or E6A31_RS05515 [WP_002297125.1]

9. L-Tyrosine Carboxy-Lyase, EC 4.1.1.25, 4.1.1.28
   H+ + L-tyrosine -> CO2 + Tyramine  (cytosol)
   Genes: 565656.3.926.peg or 565656.3.990.peg
   KEGG R00736; MetaNetX MNXR104990

Subsystem: Tyrosine metabolism